A KEGG organism pathway
Organism: Vibrio vulnificus MO6-24/O (Prokaryotes > Bacteria > other Gammaproteobacteria > Vibrio)
The steps and any description are KEGG's general ones. This genome's genes are matched to them by orthology.
Only part of this genome's gene assignments is listed here.

## Reactions
  dTDP-4-dehydro-beta-L-rhamnose => dTDP-L-rhamnose. dTDP-L-rhamnose + NADP+ <=> dTDP-4-dehydro-beta-L-rhamnose + NADPH + H+ (R02777, EC 1.1.1.133). Catalysed by dTDP-4-dehydrorhamnose reductase: VVMO6_02769.

The pathway described above: Polyketide sugar unit biosynthesis - Vibrio vulnificus MO6-24/O
KEGG pathway vvm00523
Class: Metabolism > Metabolism of terpenoids and polyketides
